One subsystem of nanno_CCMP537_ori (svooss/iSO1949_N_oceanica-GEM), a genome-scale metabolic model of an organism or community that the file does not name: 14 reactions and 11 genes.

reaction | equation | compartment | EC | gene rule | PMID
cystathionine beta-lyase, cystine | H2O + L-Cystine → Ammonium + Pyruvate + Thiocysteine | H | 4.4.1.1, 4.4.1.8, 4.4.1. | evm.model.NODE_1340_length_17342_cov_42.998672.2 | - Closed in the default model.
cystathionine beta-lyase | H+ + Hydrogen sulfide + Ammonium + Pyruvate → L-Cysteine + H2O | H | 4.4.1.1, 4.4.1.28, 4.4.1.8 | evm.model.NODE_1340_length_17342_cov_42.998672.2 | -
cysteine dioxygenase | L-Cysteine + O2 → 3-Sulfino-L-alanine + H+ | H | 1.13.11.20 | NSV4U010890.m.29735 | -
aspartate aminotransferase, glutamate forming | 3-Sulfino-L-alanine + 2-Oxoglutarate → 3-Sulfinopyruvate + L-Glutamate | H | 2.6.1.1 | NSV4U004634.m.21771 | -
aspartate aminotransferase, cysteate forming | 2-Oxoglutarate + L-Cysteate ⇌ 3-Sulfopyruvate + L-Glutamate | H | 2.6.1.1 | NSV4U004634.m.21771 | -
aspartate aminotransferase, cysteine forming, mitochondria | L-Glutamate + Mercaptopyruvate → 2-Oxoglutarate + L-Cysteine | H | 2.6.1.1, 2.6.1.3 | evm.model.NODE_2080_length_84521_cov_33.951492.8 or NSV4U004634.m.21771 | -
cysteine---tRNA ligase | ATP + L-Cysteine + tRNA(Cys) → AMP + L-Cysteinyl-tRNA(Cys) + Diphosphate | cytoplasm | - | NSV4U003670.m.20309 or evm.model.NODE_667_length_19402_cov_26.640295.1 | -
serine O-acetyltransferase | Acetyl-CoA + L-Serine → O-Acetyl-L-serine + CoA | H | 2.3.1.30 | NSV4U013668.m.32209 or NSV4U008022.m.26378 or NSV4U007718.m.26000 | -
cysteine synthase | O-Acetyl-L-serine + Hydrogen sulfide → Acetate + L-Cysteine | H | 2.5.1.47, 2.5.1.65 | NSV4U009972.m.28749 or evm.model.NODE_16034_length_57654_cov_46.603600.9 | -
cysteine synthase, thioredoxin | O-Acetyl-L-serine + Reduced thioredoxin + Thiosulfate → Acetate + L-Cysteine + H+ + HSO3 + Oxidized thioredoxin | H | - | - | -
serine O-acetyltransferase, mitochondria | Acetyl-CoA + L-Serine → O-Acetyl-L-serine + CoA | mitochondrion | 2.3.1.30 | NSV4U013668.m.32209 or NSV4U008022.m.26378 or NSV4U007718.m.26000 | -
aspartate aminotransferase, cysteate forming, mitochondria | 2-Oxoglutarate + L-Cysteate ⇌ 3-Sulfopyruvate + L-Glutamate | mitochondrion | - | evm.model.NODE_2080_length_84521_cov_33.951492.8 or NSV4U004634.m.21771 | -
aspartate aminotransferase, cysteine forming | L-Glutamate + Mercaptopyruvate → 2-Oxoglutarate + L-Cysteine | mitochondrion | 2.6.1.1, 2.6.1.3 | NSV4U004634.m.21771 | -
aspartate aminotransferase, glutamate forming, mitochondria | 3-Sulfino-L-alanine + 2-Oxoglutarate → 3-Sulfinopyruvate + L-Glutamate | mitochondrion | 2.6.1.1 | evm.model.NODE_2080_length_84521_cov_33.951492.8 or NSV4U004634.m.21771 | -

Subsystem: Cysteine metabolism